1_BLASTP (AuReMe/MeneVal): guadinomine B biosynthesis
Organism: an organism or community that the file does not name
3 reactions and 3 genes.
The model file names no subsystems; reactions are grouped by the subsystem or pathway that their identifiers have in BiGG, VMH, KEGG or MetaCyc, so a group may be only a fragment of its pathway.

- L-serine + ATP + a holo-[L-seryl-carrier protein] → AMP + an L-seryl-[L-seryl-carrier protein] + diphosphate in the cytosol. RXN-16906, encoded by c0673.
- ATP + hydrogencarbonate → ADP + carboxyphosphate in the cytosol. Carbamoyl-phosphate synthase, encoded by (c0040) or (c0041).
- carboxyphosphate + ammonium → phosphate + 2 H+ + carbamate in the cytosol. Carbamoyl-phosphate synthase, encoded by (c0040) or (c0041).

Genes: c0673, c0040, c0041